A KEGG organism pathway
Organism: Porphyrobacter sp. CACIAM 03H1 (Prokaryotes > Bacteria > Alphaproteobacteria > Porphyrobacter)
Genes are placed on KEGG's reference pathway by orthology. The organism may not use every step.
Only part of this genome's gene assignments is listed here.

## Genes
CBR61_15790: 16S ribosomal RNA [K01977]
CBR61_04205: 50S ribosomal protein L1 [K02863]
rplK (CBR61_04200): large subunit ribosomal protein L11 [K02867]
CBR61_12380: 50S ribosomal protein L15 [K02876]
CBR61_01105: 50S ribosomal protein L20 [K02887]
rplU (CBR61_07620): large subunit ribosomal protein L21 [K02888]
CBR61_12390: 50S ribosomal protein L30 [K02907]
rpmE (CBR61_08260): large subunit ribosomal protein L31 [K02909]
rpmG (CBR61_03185): large subunit ribosomal protein L33 [K02913]
CBR61_16405: 50S ribosomal protein L34 [K02914]
CBR61_11880: 30S ribosomal protein S1 [K02945]
rpsR (CBR61_11735): small subunit ribosomal protein S18 [K02963]
rpsB (CBR61_08205): small subunit ribosomal protein S2 [K02967]
rpsU (CBR61_15210): small subunit ribosomal protein S21 [K02970]
CBR61_10110: 30S ribosomal protein S4 [K02986]
rpsH (CBR61_12410): small subunit ribosomal protein S8 [K02994]
CBR61_02185: 30S ribosomal protein S9 [K02996]

Name of this pathway: Ribosome - Porphyrobacter sp. CACIAM 03H1
KEGG pathway porc03010
Class: Genetic Information Processing > Translation
